A KEGG organism pathway
Organism: Synechocystis sp. PCC 6803 GT-I (Prokaryotes > Bacteria > Cyanobacteriota > Synechocystis)
Derived from the reference map by orthology, which does not show that the pathway is active here.

Reaction sequence 1:
1. Phytyl diphosphate + Homogentisate => 2-Methyl-6-phytylquinol. Phytyl diphosphate + Homogentisate <=> 2-Methyl-6-phytylquinol + Diphosphate + CO2 (R07500, EC 2.5.1.115). Catalysed by homogentisate phytyltransferase / homogentisate geranylgeranyltransferase: ubiA (SYNGTI_1198).
2. 2-Methyl-6-phytylquinol => 2,3-Dimethyl-5-phytylquinol. 2-Methyl-6-phytylquinol + S-Adenosyl-L-methionine <=> 2,3-Dimethyl-5-phytylquinol + S-Adenosyl-L-homocysteine (R07501, EC 2.1.1.295). Catalysed by MPBQ/MSBQ methyltransferase: sll0418 (SYNGTI_1913).
3. 2,3-Dimethyl-5-phytylquinol <=> gamma-Tocopherol (R07502, EC 5.5.1.24). Catalysed by tocopherol cyclase: slr1737 (SYNGTI_1199).
4. gamma-Tocopherol => alpha-Tocopherol. S-Adenosyl-L-methionine + gamma-Tocopherol <=> S-Adenosyl-L-homocysteine + alpha-Tocopherol (R07236, EC 2.1.1.95). Catalysed by tocopherol O-methyltransferase: slr0089 (SYNGTI_2599).
5. From the product of step 1: 2-Methyl-6-phytylquinol <=> delta-Tocopherol (R07503, EC 5.5.1.24). Catalysed by tocopherol cyclase: slr1737.
6. delta-Tocopherol => beta-Tocopherol. delta-Tocopherol + S-Adenosyl-L-methionine <=> beta-Tocopherol + S-Adenosyl-L-homocysteine (R07504, EC 2.1.1.95). Catalysed by tocopherol O-methyltransferase: slr0089.
7. From the substrate of step 1: Geranylgeranyl diphosphate + Homogentisate => 6-Geranylgeranyl-2-methylbenzene-1,4-diol. Geranylgeranyl diphosphate + Homogentisate <=> Diphosphate + 6-Geranylgeranyl-2-methylbenzene-1,4-diol + CO2 (R10708, EC 2.5.1.116). Catalysed by homogentisate phytyltransferase / homogentisate geranylgeranyltransferase: ubiA.
8. 6-Geranylgeranyl-2-methylbenzene-1,4-diol => 6-Geranylgeranyl-2,3-dimethylbenzene-1,4-diol. S-Adenosyl-L-methionine + 6-Geranylgeranyl-2-methylbenzene-1,4-diol <=> S-Adenosyl-L-homocysteine + 6-Geranylgeranyl-2,3-dimethylbenzene-1,4-diol (R10710, EC 2.1.1.295). Catalysed by MPBQ/MSBQ methyltransferase: sll0418.
9. 6-Geranylgeranyl-2,3-dimethylbenzene-1,4-diol => gamma-Tocotrienol. gamma-Tocotrienol <=> 6-Geranylgeranyl-2,3-dimethylbenzene-1,4-diol (R10624, EC 5.5.1.24). Catalysed by tocopherol cyclase: slr1737.
10. gamma-Tocotrienol => alpha-Tocotrienol. S-Adenosyl-L-methionine + gamma-Tocotrienol <=> S-Adenosyl-L-homocysteine + alpha-Tocotrienol (R10491, EC 2.1.1.95). Catalysed by tocopherol O-methyltransferase: slr0089.
11. From the product of step 7: 6-Geranylgeranyl-2-methylbenzene-1,4-diol => delta-Tocotrienol. delta-Tocotrienol <=> 6-Geranylgeranyl-2-methylbenzene-1,4-diol (R10623, EC 5.5.1.24). Catalysed by tocopherol cyclase: slr1737.
12. delta-Tocotrienol => beta-Tocotrienol. S-Adenosyl-L-methionine + delta-Tocotrienol <=> S-Adenosyl-L-homocysteine + beta-Tocotrienol (R10492, EC 2.1.1.95). Catalysed by tocopherol O-methyltransferase: slr0089.

Reaction sequence 2 (genes listed for only part of it):
1. Chorismate <=> Isochorismate (R01717, EC 5.4.4.2). Catalysed by menaquinone-specific isochorismate synthase: entC (SYNGTI_1554).
2. Isochorismate => 2-Succinyl-5-enolpyruvyl-6-hydroxy-3-cyclohexene-1-carboxylate. Isochorismate + 2-Oxoglutarate <=> 2-Succinyl-5-enolpyruvyl-6-hydroxy-3-cyclohexene-1-carboxylate + CO2 (R08165, EC 2.2.1.9). Catalysed by 2-succinyl-5-enolpyruvyl-6-hydroxy-3-cyclohexene-1-carboxylate synthase: menD (SYNGTI_2402).
3. 2-Succinyl-5-enolpyruvyl-6-hydroxy-3-cyclohexene-1-carboxylate => (1R,6R)-6-Hydroxy-2-succinylcyclohexa-2,4-diene-1-carboxylate. Reaction R08166. No gene is listed for this step.
4. (1R,6R)-6-Hydroxy-2-succinylcyclohexa-2,4-diene-1-carboxylate => 2-Succinylbenzoate. 2-Succinylbenzoate + H2O <=> (1R,6R)-6-Hydroxy-2-succinylcyclohexa-2,4-diene-1-carboxylate (R04031, EC 4.2.1.113). Catalysed by o-succinylbenzoate synthase: sll0409 (SYNGTI_2284).
5. 2-Succinylbenzoate => 2-Succinylbenzoyl-CoA. ATP + 2-Succinylbenzoate + CoA <=> AMP + Diphosphate + 2-Succinylbenzoyl-CoA (R04030, EC 6.2.1.26). Catalysed by o-succinylbenzoate---CoA ligase: menE (SYNGTI_2358).
6. 2-Succinylbenzoyl-CoA <=> 1,4-Dihydroxy-2-naphthoyl-CoA. 2-Succinylbenzoyl-CoA <=> 1,4-Dihydroxy-2-naphthoyl-CoA + H2O (R07263, EC 4.1.3.36). Catalysed by naphthoate synthase: menB (SYNGTI_0961).
7. 1,4-Dihydroxy-2-naphthoyl-CoA => 1,4-Dihydroxy-2-naphthoate. 1,4-Dihydroxy-2-naphthoyl-CoA + H2O <=> 1,4-Dihydroxy-2-naphthoate + CoA (R07262, EC 3.1.2.28). Catalysed by 1,4-dihydroxy-2-naphthoyl-CoA hydrolase: slr0204 (SYNGTI_2464).
8. 1,4-Dihydroxy-2-naphthoate => 2-Carboxy-1,4-naphthoquinone. Reaction R12254. No gene is listed for this step.
9. 2-Carboxy-1,4-naphthoquinone + Phytyl diphosphate => 2-Phytyl-1,4-naphthoquinone. Phytyl diphosphate + 2-Carboxy-1,4-naphthoquinone <=> 2-Phytyl-1,4-naphthoquinone + Diphosphate + CO2 (R12255, EC 2.5.1.130). Catalysed by 2-carboxy-1,4-naphthoquinone phytyltransferase: menA (SYNGTI_1454).
10. 2-Phytyl-1,4-naphthoquinone => Demethylphylloquinol. 2-Phytyl-1,4-naphthoquinone + NADPH + H+ <=> Demethylphylloquinol + NADP+ (R11061, EC 1.6.5.12). Catalysed by demethylphylloquinone reductase: ndh (SYNGTI_1207).
11. Demethylphylloquinol => Phylloquinol. Demethylphylloquinol + S-Adenosyl-L-methionine <=> Phylloquinol + S-Adenosyl-L-homocysteine (R04994, EC 2.1.1.329). Catalysed by demethylphylloquinol methyltransferase: menG (SYNGTI_0257).

Further reactions:
  4-Hydroxybenzoate + all-trans-Polyprenyl diphosphate => 4-Hydroxy-3-polyprenylbenzoate. all-trans-Polyprenyl diphosphate + 4-Hydroxybenzoate <=> 4-Hydroxy-3-polyprenylbenzoate + Diphosphate (R05000, EC 2.5.1.39). Catalysed by 4-hydroxybenzoate polyprenyltransferase: ubiA (SYNGTI_2886).
  Chorismate <=> 4-Hydroxybenzoate. 4-Hydroxybenzoate + Pyruvate <=> Chorismate (R01302, EC 4.1.3.40). Catalysed by chorismate lyase: ycf21 (SYNGTI_0777).
  4-Hydroxy-3-polyprenylbenzoate => 2-Polyprenylphenol. 2-Polyprenylphenol + CO2 <=> 4-Hydroxy-3-polyprenylbenzoate (R04985, EC 4.1.1.98). Catalysed by 4-hydroxy-3-polyprenylbenzoate decarboxylase: sll0936 (SYNGTI_0301); flavin prenyltransferase: ubiX (SYNGTI_0182).
  2-Polyprenyl-6-methoxyphenol => 2-Methoxy-6-all-trans-polyprenyl-1,4-benzoquinol. 2-Polyprenyl-6-methoxyphenol + Oxygen <=> 2-Methoxy-6-all-trans-polyprenyl-1,4-benzoquinol + H2O (R12658, EC 1.14.13.-). Catalysed by 2-octaprenyl-6-methoxyphenol hydroxylase: ubiH (SYNGTI_0274).
  2-Methyl-6-solanyl-1,4-benzoquinol => Plastoquinol-9. S-Adenosyl-L-methionine + 2-Methyl-6-solanyl-1,4-benzoquinol <=> S-Adenosyl-L-homocysteine + Plastoquinol-9 (R10709, EC 2.1.1.295). Catalysed by MPBQ/MSBQ methyltransferase: sll0418.
  3-(4-Hydroxyphenyl)pyruvate => Homogentisate. 3-(4-Hydroxyphenyl)pyruvate + Oxygen <=> Homogentisate + CO2 (R02521, EC 1.13.11.27). Catalysed by 4-hydroxyphenylpyruvate dioxygenase: ppd (SYNGTI_2600).
  2-Polyprenyl-6-methoxyphenol + Oxygen <=> 2-Polyprenyl-6-methoxy-1,4-benzoquinone + H2O (R08773, EC 1.14.13.-). Catalysed by 2-octaprenyl-6-methoxyphenol hydroxylase: ubiH.

The pathway described above: Ubiquinone and other terpenoid-quinone biosynthesis - Synechocystis sp. PCC 6803 GT-I
KEGG pathway syt00130
Class: Metabolism > Metabolism of cofactors and vitamins

Ubiquinone (UQ), also called coenzyme Q, and plastoquinone (PQ) are electron carriers in oxidative phosphorylation and photosynthesis, respectively. The quinoid nucleus of ubiquinone is derived from the shikimate pathway; 4-hydroxybenzoate is directly formed from chorismate in bacteria, while it can be formed from either chorismate or tyrosine in yeast. The following biosynthesis of terpenoid moiety involves reactions of prenylation, decarboxylation, and three hydroxylations alternating with three methylations. The order of these reactions are somewhat different between bacteria and yeast. Phylloquinone (vitamin K1), menaquinone (vitamin K2), and tocopherol (vitamin E) are fat-soluble vitamins. Phylloquinone is a compound present in all photosynthetic plants serving as a cofactor for photosystem I-mediated electron transport. Menaquinone is an obligatory component of the electron-transfer pathway in bacteria.

Modules complete in this genome:
  Tocopherol/tocotorienol biosynthesis, homogentisate + phytyl/geranylgeranyl-PP => tocopherol/tocotorienol (M00112)
